One subsystem of AGORA2 Salmonella enterica subsp enterica serovar Typhimurium str STm3, a genome-scale metabolic model of Salmonella enterica subsp enterica serovar Typhimurium str STm3, version 2.01: 11 reactions and 2 genes.

- 5-Aminosalicylic Acid (Mesalamine) + Acetyl-CoA => N-Acetyl-5-Aminosalicylic Acid + CoA in the cytosol. 5-aminosalicylic acid acetylation, encoded by 1218145.3.1518_48.peg.
- Chloramphenicol [periplasm] + H+ [cytosol] + NADPH [cytosol] <=> H2O [cytosol] + NADP+ [cytosol] + Nitrosochloramphenicol [periplasm]. Chloramphenicol Microbiota nitroreduction, periplasmatic, no gene assigned.
- 4 H+ [cytosol] + 0.5 O2 [cytosol] + Ubiquinol-8 [cytosol] => H2O [cytosol] + 4 H+ [periplasm] + Ubiquinone-8 [cytosol]. Cytochrome Cbb3 oxidase (Ubiquinol), periplasmatic, no gene assigned.
- Clonazepam [periplasm] + 3 H+ [cytosol] + 3 NADPH [cytosol] <=> 7-Aminoclonazepam [periplasm] + 2 H2O [cytosol] + 3 NADP+ [cytosol]. Clonazepam Microbiota nitroreduction, periplasmatic, no gene assigned.
- 5-Fluorocytosine + H2O + H+ => 5-Fluorouracil + Ammonium in the cytosol. Cytosine Deaminase (5-Fluorocytosine), encoded by 1218145.3.3300.peg.
- ATP [cytosol] + H2O [cytosol] + potassium [periplasm] => ADP [cytosol] + H+ [periplasm] + potassium [cytosol] + phosphate [cytosol]. H+/K+ Gastric/Non-Gastric P-ATPase And ABC ATPase, periplasmatic (EC 3.6.3.10, 3.6.3.12), no gene assigned.
- Acetyl-CoA + Isoniazid <=> N-Acetylisoniazid + CoA in the cytosol. 5-aminosalicylic acid acetylation, encoded by 1218145.3.1518_48.peg.
- 3 H+ [periplasm] + 3 NADPH [cytosol] + Nitrazepam, Benzalin, Neozepam [periplasm] <=> 7-Amino Nitrozepam [periplasm] + 2 H2O [periplasm] + 3 NADP+ [cytosol]. Nitrazepam Microbiota nitroreduction, periplasmatic, no gene assigned.
- 2-Demethylmenaquinol 8 [cytosol] + selenate [periplasm] => 2-Demethylmenaquinone 8 [cytosol] + H2O [periplasm] + selenite [periplasm]. Selenate reductase (2-demethylmenaquinone), periplasmatic, no gene assigned.
- Menaquinol 8 [cytosol] + selenate [periplasm] => H2O [periplasm] + Menaquinone 8 [cytosol] + selenite [periplasm]. Selenate reductase (Menaquinol), periplasmatic, no gene assigned.
- 2 H+ [periplasm] + NADH [cytosol] + NADP+ [cytosol] => 2 H+ [cytosol] + NAD+ [cytosol] + NADPH [cytosol]. NAD(P) transhydrogenase, periplasmatic (EC 1.6.1.1), no gene assigned.

Genes: 1218145.3.1518_48.peg, 1218145.3.3300.peg

Subsystem: Drug metabolism